Pertussis - Chromobacterium sp. Rain0013
KEGG pathway chru05133
Organism: Chromobacterium sp. Rain0013 (Prokaryotes > Bacteria > Betaproteobacteria > Chromobacterium)
Genes are placed on KEGG's reference pathway by orthology. The organism may not use every step.
Only part of this genome's gene assignments is listed here.
Class: Human Diseases > Infectious disease: bacterial

Interactions and regulation (reference wiring, genes placed by orthology)
  Key: -> activation, -| inhibition, => induced expression, =| repressed expression, --- binding, -+- dissociation, ..> indirect effect, -/- lost interaction, ... state change.
  DXT74_02280 [fimA] group (DXT74_02280 [fimA], DXT74_16180 [fimA], DXT74_16855 [fimA], DXT74_16860 [fimA]) is linked to Heparin (relation type not given)
  DXT74_15245 [fhaB] is linked to Glycolipid (relation type not given)

Genes
  DXT74_02280: type 1 fimbrial protein [K07345]
  DXT74_16180: type 1 fimbrial protein [K07345]
  DXT74_16855: type 1 fimbrial protein [K07345]
  DXT74_16860: hypothetical protein [K07345]
  DXT74_15245: filamentous hemagglutinin N-terminal domain-containing protein [K15125]
